# Folate biosynthesis - Bacillus sp. WP8
KEGG pathway bacw00790
Organism: Bacillus sp. WP8 (Prokaryotes > Bacteria > Bacilli > Bacillus)
Projected from a reference pathway through KEGG orthologs, so not all of it need apply to this organism.
Class: Metabolism > Metabolism of cofactors and vitamins

Tetrahydrofolate biosynthesis, GTP => THF (module M00126, complete in this genome):
1. GTP => Formamidopyrimidine nucleoside triphosphate. GTP + H2O <=> Formamidopyrimidine nucleoside triphosphate (R00428, EC 3.5.4.16). Catalysed by GTP cyclohydrolase IA: QR42_02375, QR42_10185; GTP cyclohydrolase IB: QR42_03590.
2. Formamidopyrimidine nucleoside triphosphate => 2,5-Diaminopyrimidine nucleoside triphosphate. Formamidopyrimidine nucleoside triphosphate + H2O <=> 2,5-Diaminopyrimidine nucleoside triphosphate + Formate (R05046, EC 3.5.4.16). Catalysed by GTP cyclohydrolase IA: QR42_02375, QR42_10185; GTP cyclohydrolase IB: QR42_03590.
3. 2,5-Diaminopyrimidine nucleoside triphosphate <=> 2,5-Diamino-6-(5'-triphosphoryl-3',4'-trihydroxy-2'-oxopentyl)-amino-4-oxopyrimidine (R05048, EC 3.5.4.16). Catalysed by GTP cyclohydrolase IA: QR42_02375, QR42_10185; GTP cyclohydrolase IB: QR42_03590.
4. 2,5-Diamino-6-(5'-triphosphoryl-3',4'-trihydroxy-2'-oxopentyl)-amino-4-oxopyrimidine => 7,8-Dihydroneopterin 3'-triphosphate. 7,8-Dihydroneopterin 3'-triphosphate + H2O <=> 2,5-Diamino-6-(5'-triphosphoryl-3',4'-trihydroxy-2'-oxopentyl)-amino-4-oxopyrimidine (R04639, EC 3.5.4.16). Catalysed by GTP cyclohydrolase IA: QR42_02375, QR42_10185; GTP cyclohydrolase IB: QR42_03590.
5. 7,8-Dihydroneopterin 3'-triphosphate => Dihydroneopterin phosphate. Reaction R04638. No gene is listed for this step.
6. Dihydroneopterin phosphate => 7,8-Dihydroneopterin. Reaction R04621. No gene is listed for this step.
Alternative to steps 5-6: 7,8-Dihydroneopterin 3'-triphosphate => 7,8-Dihydroneopterin. 7,8-Dihydroneopterin 3'-triphosphate + 3 H2O <=> 7,8-Dihydroneopterin + 3 Orthophosphate (R04620, EC 3.1.3.1). Catalysed by alkaline phosphatase: QR42_04665.
7. 7,8-Dihydroneopterin => 6-(Hydroxymethyl)-7,8-dihydropterin. 7,8-Dihydroneopterin <=> Glycolaldehyde + 6-(Hydroxymethyl)-7,8-dihydropterin (R03504, EC 4.1.2.25). Catalysed by 7,8-dihydroneopterin aldolase/epimerase/oxygenase: QR42_00465.
8. 6-(Hydroxymethyl)-7,8-dihydropterin => 6-Hydroxymethyl-7,8-dihydropterin diphosphate. ATP + 6-(Hydroxymethyl)-7,8-dihydropterin <=> AMP + 6-Hydroxymethyl-7,8-dihydropterin diphosphate (R03503, EC 2.7.6.3). Catalysed by 2-amino-4-hydroxy-6-hydroxymethyldihydropteridine diphosphokinase: QR42_00470.
9. From the product of step 7: 6-(Hydroxymethyl)-7,8-dihydropterin => Dihydropteroate. 6-(Hydroxymethyl)-7,8-dihydropterin + 4-Aminobenzoate <=> Dihydropteroate + H2O (R03066, EC 2.5.1.15). Catalysed by dihydropteroate synthase: QR42_00460.
10. From the product of step 8: 6-Hydroxymethyl-7,8-dihydropterin diphosphate => Dihydropteroate. 6-Hydroxymethyl-7,8-dihydropterin diphosphate + 4-Aminobenzoate <=> Diphosphate + Dihydropteroate (R03067, EC 2.5.1.15). Catalysed by dihydropteroate synthase: QR42_00460.
11. Dihydropteroate => Dihydrofolate. ATP + Dihydropteroate + L-Glutamate <=> ADP + Orthophosphate + Dihydrofolate (R02237, EC 6.3.2.12, 6.3.2.17). Catalysed by dihydrofolate synthase / folylpolyglutamate synthase: QR42_12385.
12. Dihydrofolate <=> Tetrahydrofolate. Tetrahydrofolate + NAD+ <=> Dihydrofolate + NADH + H+ (R00936, EC 1.5.1.3). Catalysed by dihydrofolate reductase: QR42_09735. Alternatively: Tetrahydrofolate + NADP+ <=> Dihydrofolate + NADPH + H+ (R00939, EC 1.5.1.3). Catalysed by dihydrofolate reductase: QR42_09735.

PreQ1 biosynthesis, GTP => 7-Aminomethyl-7-deazaguanine (module M00988, complete in this genome):
1. GTP => Formamidopyrimidine nucleoside triphosphate. Reaction R00428 (QR42_02375, QR42_10185, QR42_03590), as in step 1 of module M00126.
2. Formamidopyrimidine nucleoside triphosphate => 2,5-Diaminopyrimidine nucleoside triphosphate. Reaction R05046 (QR42_02375, QR42_10185, QR42_03590), as in step 2 of module M00126.
3. 2,5-Diaminopyrimidine nucleoside triphosphate => 2,5-Diamino-6-(5'-triphosphoryl-3',4'-trihydroxy-2'-oxopentyl)-amino-4-oxopyrimidine. Reaction R05048 (QR42_02375, QR42_10185, QR42_03590), as in step 3 of module M00126.
4. 2,5-Diamino-6-(5'-triphosphoryl-3',4'-trihydroxy-2'-oxopentyl)-amino-4-oxopyrimidine => 7,8-Dihydroneopterin 3'-triphosphate. Reaction R04639 (QR42_02375, QR42_10185, QR42_03590), as in step 4 of module M00126.
5. 7,8-Dihydroneopterin 3'-triphosphate => 6-Carboxy-5,6,7,8-tetrahydropterin. 7,8-Dihydroneopterin 3'-triphosphate + H2O <=> 6-Carboxy-5,6,7,8-tetrahydropterin + Acetaldehyde + Triphosphate (R09959, EC 4.1.2.50). Catalysed by 6-pyruvoyltetrahydropterin/6-carboxytetrahydropterin synthase: QR42_02370, QR42_06485.
6. 6-Carboxy-5,6,7,8-tetrahydropterin => 7-Carboxy-7-carbaguanine. 6-Carboxy-5,6,7,8-tetrahydropterin <=> 7-Carboxy-7-carbaguanine + Ammonia (R10002, EC 4.3.99.3). Catalysed by 7-carboxy-7-deazaguanine synthase: QR42_02360, QR42_06490.
7. 7-Carboxy-7-carbaguanine => 7-Cyano-7-carbaguanine. 2 ATP + Ammonia + 7-Carboxy-7-carbaguanine <=> 2 AMP + 2 Diphosphate + 7-Cyano-7-carbaguanine (R09978, EC 6.3.4.20). Catalysed by 7-cyano-7-deazaguanine synthase: QR42_02365, QR42_06480.
8. 7-Cyano-7-carbaguanine => 7-Aminomethyl-7-carbaguanine. 7-Aminomethyl-7-carbaguanine + 2 NADP+ <=> 7-Cyano-7-carbaguanine + 2 NADPH + 2 H+ (R07605, EC 1.7.1.13). Catalysed by 7-cyano-7-deazaguanine reductase: QR42_02380, QR42_06495.

Molybdenum cofactor biosynthesis, GTP => molybdenum cofactor (module M00880, complete in this genome):
1. GTP => (8S)-3',8-Cyclo-7,8-dihydroguanosine 5'-triphosphate. GTP + S-Adenosyl-L-methionine + Reduced acceptor <=> (8S)-3',8-Cyclo-7,8-dihydroguanosine 5'-triphosphate + 5'-Deoxyadenosine + L-Methionine + Acceptor (R09394, EC 4.1.99.22). Catalysed by GTP 3',8-cyclase: QR42_16630.
2. (8S)-3',8-Cyclo-7,8-dihydroguanosine 5'-triphosphate => Precursor Z. (8S)-3',8-Cyclo-7,8-dihydroguanosine 5'-triphosphate + H2O <=> Precursor Z + Diphosphate (R11372, EC 4.6.1.17). Catalysed by cyclic pyranopterin monophosphate synthase: QR42_03005.
3. Precursor Z => Molybdopterin. Precursor Z + 2 Thiocarboxy-[sulfur-carrier protein] <=> Molybdopterin + 2 Sulfur-carrier protein (R09395, EC 2.8.1.12). Catalysed by molybdopterin synthase catalytic subunit: QR42_06790.
4. Molybdopterin => Adenylated molybdopterin. ATP + Molybdopterin <=> Diphosphate + Adenylated molybdopterin (R09726, EC 2.7.7.75). Catalysed by molybdopterin adenylyltransferase: QR42_13000.
5. Adenylated molybdopterin => Molybdoenzyme molybdenum cofactor. Adenylated molybdopterin + Molybdate <=> Molybdoenzyme molybdenum cofactor + AMP + H2O (R09735, EC 2.10.1.1). Catalysed by molybdopterin molybdotransferase: QR42_06780.

Further reactions:
GTP => 2,5-Diamino-6-(5-phospho-D-ribosylamino)pyrimidin-4(3H)-one. GTP + 4 H2O <=> Formate + 2,5-Diamino-6-(5-phospho-D-ribosylamino)pyrimidin-4(3H)-one + 2 Orthophosphate (R00425, EC 3.5.4.25). Catalysed by GTP cyclohydrolase II: QR42_03645, QR42_17690.
7,8-Dihydroneopterin 3'-triphosphate => 6-Pyruvoyltetrahydropterin. 7,8-Dihydroneopterin 3'-triphosphate <=> 6-Pyruvoyltetrahydropterin + Triphosphate (R04286, EC 4.2.3.12). Catalysed by 6-pyruvoyltetrahydropterin/6-carboxytetrahydropterin synthase: QR42_02370, QR42_06485.
7,8-Dihydroneopterin => 7,8-Dihydroxanthopterin. 7,8-Dihydroneopterin + Oxygen <=> 7,8-Dihydroxanthopterin + Formate + Glycolaldehyde (R11037, EC 1.13.11.81). Catalysed by 7,8-dihydroneopterin aldolase/epimerase/oxygenase: QR42_00465.
7,8-Dihydroneopterin <=> 7,8-Dihydromonapterin (R11073, EC 5.1.99.8). Catalysed by 7,8-dihydroneopterin aldolase/epimerase/oxygenase: QR42_00465.
Dihydrofolate <=> Folate. Dihydrofolate + NAD+ <=> Folate + NADH + H+ (R02235, EC 1.5.1.3). Catalysed by dihydrofolate reductase: QR42_09735.
Folate => Tetrahydrofolate. Tetrahydrofolate + 2 NAD+ <=> Folate + 2 NADH + 2 H+ (R00937, EC 1.5.1.3). Catalysed by dihydrofolate reductase: QR42_09735.
Tetrahydrofolate <=> THF-L-glutamate. ATP + Tetrahydrofolate + L-Glutamate <=> ADP + Orthophosphate + THF-L-glutamate (R00942, EC 6.3.2.17). Catalysed by dihydrofolate synthase / folylpolyglutamate synthase: QR42_12385.
Folate => Tetrahydrofolate. Tetrahydrofolate + 2 NADP+ <=> Folate + 2 NADPH + 2 H+ (R00940, EC 1.5.1.3). Catalysed by dihydrofolate reductase: QR42_09735.
Dihydrofolate <=> Folate. Dihydrofolate + NADP+ <=> Folate + NADPH + H+ (R02236, EC 1.5.1.3). Catalysed by dihydrofolate reductase: QR42_09735.
7,8-Dihydrobiopterin => Tetrahydrobiopterin. Tetrahydrobiopterin + NADP+ <=> 7,8-Dihydrobiopterin + NADPH + H+ (R11765, EC 1.5.1.3). Catalysed by dihydrofolate reductase: QR42_09735.
Molybdoenzyme molybdenum cofactor => Guanylyl molybdenum cofactor. Molybdoenzyme molybdenum cofactor + GTP <=> Guanylyl molybdenum cofactor + Diphosphate (R11581, EC 2.7.7.77). Catalysed by molybdenum cofactor guanylyltransferase: QR42_06770.
4-Amino-4-deoxychorismate => 4-Aminobenzoate. 4-Amino-4-deoxychorismate <=> 4-Aminobenzoate + Pyruvate (R05553, EC 4.1.3.38). Catalysed by 4-amino-4-deoxychorismate lyase: QR42_00455.
5,6,7,8-Tetrahydromethanopterin => Tetrahydrosarcinapterin. ATP + 5,6,7,8-Tetrahydromethanopterin + L-Glutamate <=> ADP + Orthophosphate + Tetrahydrosarcinapterin (R09594, EC 6.3.2.33). Catalysed by tetrahydromethanopterin:alpha-L-glutamate ligase: QR42_02385.
Chorismate => 4-Amino-4-deoxychorismate. Chorismate + 2 L-Glutamine + H2O <=> 4-Amino-4-deoxychorismate + 2 L-Glutamate + Ammonia (R12939, EC 2.6.1.123). Catalysed by 4-amino-4-deoxychorismate synthase (2-amino-4-deoxychorismate-forming) component II: QR42_00450; 4-amino-4-deoxychorismate synthase (2-amino-4-deoxychorismate-forming) component I: QR42_00445.
THF-polyglutamate <=> THF-polyglutamate. ATP + THF-polyglutamate(n) + L-Glutamate <=> ADP + Orthophosphate + THF-polyglutamate(n+1) (R04241, EC 6.3.2.17). Catalysed by dihydrofolate synthase / folylpolyglutamate synthase: QR42_12385.

Compounds on the reference map, across all species:
GTP; Tetrahydrofolate; 5-Phospho-alpha-D-ribose 1-diphosphate; 4-Hydroxybenzoate; Chorismate; Glycolaldehyde; Dihydrobiopterin; Tetrahydrobiopterin; Dihydrofolate; Folate; 4-Aminobenzoate; Sepiapterin; Dihydropteroate; 5,6,7,8-Tetrahydromethanopterin; 6-(Hydroxymethyl)-7,8-dihydropterin; 2,5-Diamino-6-(5-phospho-D-ribosylamino)pyrimidin-4(3H)-one; Pyrimidodiazepine; 7,8-Dihydrobiopterin; THF-polyglutamate; 6-Pyruvoyltetrahydropterin; 6-Lactoyl-5,6,7,8-tetrahydropterin; 6-Hydroxymethyl-7,8-dihydropterin diphosphate; 7,8-Dihydroneopterin; 7,8-Dihydroneopterin 3'-triphosphate; Formamidopyrimidine nucleoside triphosphate; 2,5-Diaminopyrimidine nucleoside triphosphate; Molybdopterin; Dihydroneopterin phosphate; Neopterin; 7,8-Dihydromethanopterin; 2,5-Diamino-6-(5'-triphosphoryl-3',4'-trihydroxy-2'-oxopentyl)-amino-4-oxopyrimidine; Biopterin; THF-L-glutamate; 4-Amino-4-deoxychorismate; 4a-Hydroxytetrahydrobiopterin; 7-Cyano-7-carbaguanine; 7-Aminomethyl-7-carbaguanine; Molybdoenzyme molybdenum cofactor; Precursor Z; Tetrahydrosarcinapterin; Adenylated molybdopterin; Guanylyl molybdenum cofactor; 6-Carboxy-5,6,7,8-tetrahydropterin; 7-Carboxy-7-carbaguanine; L-threo-Tetrahydrobiopterin; 4-(beta-D-Ribofuranosyl)aniline 5'-phosphate; N-[(7,8-Dihydropterin-6-yl)methyl]-4-(beta-D-ribofuranosyl)aniline 5'-phosphate; 7,8-Dihydroneopterin 2'-phosphate; 7,8-Dihydroneopterin 2',3'-cyclic phosphate; 5,6,7,8-Tetrahydromonapterin; 7,8-Dihydromonapterin; 7,8-Dihydroxanthopterin; 7,8-Dihydromonapterin 3'-triphosphate; 4-(beta-D-Ribofuranosyl)phenol 5'-phosphate; (8S)-3',8-Cyclo-7,8-dihydroguanosine 5'-triphosphate; Cytidylyl molybdenum cofactor; Thio-molybdenum cofactor; 6-(1'-Hydroxy-2'-oxopropyl)-tetrahydropterin

Modules complete in this genome:
Tetrahydrofolate biosynthesis, GTP => THF (M00126)
Molybdenum cofactor biosynthesis, GTP => molybdenum cofactor (M00880)
PreQ1 biosynthesis, GTP => 7-Aminomethyl-7-deazaguanine (M00988)

Related pathways:
Purine metabolism; Benzoate degradation; Phenylalanine, tyrosine and tryptophan biosynthesis; One carbon pool by folate; Methane metabolism
